One subsystem of 638302.3 (emmamglass/ProbioticsAndWomensHealth), a genome-scale metabolic model of Centipeda flueggei ATCC 43531: 21 reactions and 40 genes.
The model file names no subsystems; reactions are grouped by the subsystem or pathway that their identifiers have in BiGG, VMH, KEGG or MetaCyc, so a group may be only a fragment of its pathway.
The model names genes by KEGG entries, such as sele:ADJ74_06540. These are probably homologs, not this organism's own genes.

1. Protein-N(pai)-phosphohistidine:sugar N(pai)-phosphotransferase, EC 2.7.1.69
   Sorbitol + Protein N-pros-phosphohistidine <-> D-mannitol-1-phosphate + Protein histidine  (cytosol)
   Genes: sele:ADJ74_06540 or sele:ADJ74_01170 or selo:AXE86_07445 or sele:ADJ74_01175 or selt:BCS37_08260 or sele:ADJ74_00895 or selt:BCS37_08255

2. D-Mannitol-1-Phosphate:Nad+ 5-Oxidoreductase, EC 1.1.1.140
   NAD + D-mannitol-1-phosphate <-> NADH + H+ + 6-O-phosphonato-beta-D-fructofuranose  (cytosol)
   Genes: selo:AXE86_01170

3. D-mannose-6-phosphate aldose-ketose-isomerase, EC 5.3.1.8
   D-mannose-6-phosphate <-> 6-O-phosphonato-beta-D-fructofuranose  (cytosol)
   Genes: srm:SRM_01482 or sele:ADJ74_07750

4. ATP:D-fructose 6-phosphotransferase, EC 2.7.1.1, 2.7.1.4
   ATP + D-Fructose <-> ADP + H+ + 6-O-phosphonato-beta-D-fructofuranose  (cytosol)
   Genes: sele:ADJ74_06025 or selo:AXE86_09025

5. Diphosphate:Beta-D-Fructose-6-Phosphate 1-Phosphotransferase, EC 2.7.1.90
   PPi + 6-O-phosphonato-beta-D-fructofuranose <-> Phosphate + H+ + 1,6-di-O-phosphonato-beta-D-fructofuranose  (cytosol)
   Genes: sele:ADJ74_07305

6. D-sorbitol-6-phosphate:NAD 2-oxidoreductase, EC 1.1.1.140
   NAD + D-mannitol-1-phosphate <-> NADH + H+ + D-fructose-6-phosphate  (cytosol)
   Genes: sele:ADJ74_01165

7. Protein-N(pai)-phosphohistidine:sugar N(pai)-phosphotransferase, EC 2.7.1.69
   D-Fructose + Protein N-pros-phosphohistidine <-> D-fructose-1-phosphate + Protein histidine  (cytosol)
   Genes: pft:JBW_02580 or gap:GAPWK_1587 or selt:BCS37_03325 or sele:ADJ74_02775

8. Fructose-1-Phosphate Kinase, EC 2.7.1.56
   D-fructose-1-phosphate + ATP <-> D-fructose-1,6-bisphosphate + ADP + H+  (cytosol)
   Genes: selo:AXE86_07515

9. D-Fructose 1-phosphate D-glyceraldehyde-3-phosphate-lyase, EC 4.1.2.13
   D-fructose-1-phosphate <-> D-Glyceraldehyde + Glycerone-phosphate  (cytosol)
   Genes: bpro:PMF13cell1_00598 or selo:AXE86_06775 or sele:ADJ74_10050

10. L-Rhamnulose-1-phosphate lactaldehyde-lyase, EC 4.1.2.19
   L-Rhamnulose 1-phosphate <-> L-Lactaldehyde + Glycerone-phosphate  (cytosol)
   Genes: sele:ADJ74_03795

11. Protein-N(pai)-phosphohistidine:sugar N(pai)-phosphotransferase, EC 2.7.1.69
   D-Mannitol + Protein N-pros-phosphohistidine <-> 1-O-phosphonato-D-mannitol + Protein histidine  (cytosol)
   Genes: sele:ADJ74_08425 or dat:HRM2_08670

12. D-Glucitol:NAD+ 2-oxidoreductase, EC 1.1.1.124, 1.1.1.138, 1.1.1.14
   NAD + Sorbitol <-> D-Fructose + NADH + H+  (cytosol)
   Genes: bpro:PMF13cell1_00599 or selo:AXE86_02700 or selo:AXE86_02705

13. beta-D-Fructan fructohydrolase, EC 3.2.1.80
   Levan + H2O <-> D-Fructose  (cytosol)
   Genes: marf:CJ739_2575

14. Mannose-1-Phosphate Guanylyltransferase, EC 2.7.7.13
   D-Mannose1-phosphate + GTP -> GDP-mannose + PPi  (cytosol)
   Genes: rix:RO1_20950 or selt:BCS37_02210

15. GDP-D-mannose 4,6-dehydratase, EC 4.2.1.47
   GDP-mannose -> H2O + GDP-4-dehydro-D-rhamnose  (cytosol)
   Genes: selt:BCS37_02205

16. GDP-L-fucose synthase, EC 1.1.1.271
   GDP-4-dehydro-D-rhamnose + NADPH + H+ <-> GDP-L-fucose + NADP  (cytosol)
   Genes: selt:BCS37_02215

17. D-Allose-6-Phosphate Aldose-Ketose-Isomerase, EC 5.3.1.-
   D-Allose 6-phosphate <-> Allulose 6-phosphate  (cytosol)
   Genes: selo:AXE86_02115 or pcay:FRD00_24375 or selo:AXE86_02695

18. ATP:L-rhamnulose 1-phosphotransferase, EC 2.7.1.5
   L-Rhamnulose + ATP <-> L-Rhamnulose 1-phosphate + ADP + H+  (cytosol)
   Genes: sele:ADJ74_03800

19. D-Mannose 6-phosphate 1,6-phosphomutase, EC 5.4.2.8
   D-Mannose1-phosphate <-> D-mannose-6-phosphate  (cytosol)
   Genes: sele:ADJ74_01140 or lmf:LMOf2365_1901

20. ATP:D-mannose 6-phosphotransferase, EC 2.7.1.1, 2.7.1.7
   D-Mannose + ATP <-> ADP + H+ + D-mannose-6-phosphate  (cytosol)
   Genes: sele:ADJ74_06025 or selo:AXE86_09025

21. L-fucose:NAD+ 1-oxidoreductase, EC 1.1.1.122
   L-Fucose + NAD <-> L-Fucono-1,5-lactone + NADH + H+  (cytosol)
   Genes: sof:NCTC11214_00914

Genes: sele:ADJ74_06540, sele:ADJ74_01170, selo:AXE86_07445, sele:ADJ74_01175, selt:BCS37_08260, sele:ADJ74_00895, selt:BCS37_08255, bpro:PMF13cell1_00599, selo:AXE86_02700, selo:AXE86_02705, selo:AXE86_07515, rix:RO1_20950, selt:BCS37_02210, srm:SRM_01482, sele:ADJ74_07750, selo:AXE86_02115, pcay:FRD00_24375, selo:AXE86_02695, pft:JBW_02580, gap:GAPWK_1587, selt:BCS37_03325, sele:ADJ74_02775, sele:ADJ74_03800, sele:ADJ74_01140, lmf:LMOf2365_1901, marf:CJ739_2575, sele:ADJ74_03795, selt:BCS37_02215, sele:ADJ74_06025, selo:AXE86_09025, bpro:PMF13cell1_00598, selo:AXE86_06775, sele:ADJ74_10050, sele:ADJ74_08425, dat:HRM2_08670, selo:AXE86_01170, sof:NCTC11214_00914, selt:BCS37_02205, sele:ADJ74_07305, sele:ADJ74_01165

Subsystem: Fructose and mannose metabolism